Glutamate metabolism in Ruminococcus sp. SR1/5
Subsystem of AGORA 1.03 Ruminococcus sp. SR1/5, a genome-scale metabolic model of Ruminococcus sp. SR1/5. It holds 5 reactions and 10 genes.

- D-Glutamate <-> L-glutamate(1-) in the cytosol. glutamate racemase (EC 5.1.1.3), encoded by 657323.3.peg.931.
- ATP + L-glutamate(1-) + Ammonium -> ADP + L-glutamine + H+ + phosphate in the cytosol. Glutamine Synthetase (EC 6.3.1.2), encoded by 657323.3.peg.1396 or (657323.3.peg.1403 and 657323.3.peg.1404) or 657323.3.peg.3041 or 657323.3.peg.3042.
- 2 L-glutamate(1-) + NADP+ <-> 2-Oxoglutarate + L-glutamine + H+ + NADPH in the cytosol. L-Glutamate:NADP+ oxidoreductase (transaminating), encoded by (657323.3.peg.1401 and 657323.3.peg.1402) or (657323.3.peg.1402 and 657323.3.peg.266).
- L-glutamate(1-) + H2O + NADP+ <-> 2-Oxoglutarate + H+ + NADPH + Ammonium in the cytosol. glutamate dehydrogenase (NADP) (EC 1.4.1.13, 1.4.1.3, 1.4.1.4), encoded by 657323.3.peg.2156.
- 2-Oxoglutarate + L-glutamine + H+ + NADPH -> 2 L-glutamate(1-) + NADP+ in the cytosol. glutamate synthase (NADPH) (EC 1.4.1.13), encoded by 657323.3.peg.1401 and (657323.3.peg.1402 or 657323.3.peg.266).

Genes: 657323.3.peg.1396, 657323.3.peg.1403, 657323.3.peg.1404, 657323.3.peg.3041, 657323.3.peg.3042, 657323.3.peg.2156, 657323.3.peg.1401, 657323.3.peg.1402, 657323.3.peg.266, 657323.3.peg.931